One subsystem of iKS1119 (Aruldoss-Immanuel/Community_model), a genome-scale metabolic model of Bacteroides thetaiotaomicron VPI-5482: 3 reactions and 8 genes.
The model file names no subsystems; reactions are grouped by the subsystem or pathway that their identifiers have in BiGG, VMH, KEGG or MetaCyc, so a group may be only a fragment of its pathway.

- "pullulan (n=1200 repeat units, alpha-1,4 and alph-1,6 bounds)" + 399 H2O -> 400 Maltotriose in the extracellular space. "pullulane hydrolysis by alpha-1,6 pullulanase and alpha-amylase", encoded by (BT_3698 and BT_3701 and BT_3702) or (BT_3701 and BT_3702 and BT_4689) or (BT_1663 and BT_3701 and BT_3702).
- 199 H2O + "amylose (n=300 repeat units, alpha-1,4-glc)" -> 100 Maltose + 100 D-Glucose in the extracellular space. "amylose hydrolysis by alpha-1,4-amylase", encoded by (BT_3698 and BT_3701 and BT_3702) or (BT_0773 and BT_3701 and BT_3702) or (BT_4305 and BT_3701 and BT_3702).
- "starch n=1200 repeat units (300 repeat units amylose, 900 repeat unitsamylopectin, corresponds to potatoe starch)" + 499 H2O -> 100 Maltose + 300 Maltotriose + 100 D-Glucose in the extracellular space. "starch hydrolysis by alpha-1,4-amylase and alpha-1,6 pullulanase", encoded by (BT_3698 and BT_3701 and BT_3702) or (BT_0773 and BT_3701 and BT_3702) or (BT_4305 and BT_3701 and BT_3702) or BT_4960 or BT_3698.

Subsystem: Starch metabolism